Biosynthesis of secondary metabolites - Pelagovum pacificum (part 1 of 2)
KEGG pathway ppaf01110
Organism: Pelagovum pacificum (Prokaryotes > Bacteria > Alphaproteobacteria > Pelagovum)
Derived from the reference map by orthology, which does not show that the pathway is active here.
Class: Pathway map

Valine/isoleucine biosynthesis, pyruvate => valine / 2-oxobutanoate => isoleucine (module M00019, complete in this genome)
1) Pyruvate <=> (S)-2-Acetolactate. (S)-2-Acetolactate + CO2 <=> 2 Pyruvate (R00226, EC 2.2.1.6). Catalysed by acetolactate synthase I/II/III large subunit: I8N54_00890, I8N54_07510; acetolactate synthase I/III small subunit: ilvN (I8N54_07495).
2) (S)-2-Acetolactate <=> 3-Hydroxy-3-methyl-2-oxobutanoic acid (R05071, EC 1.1.1.86). Catalysed by ketol-acid reductoisomerase: ilvC (I8N54_14870).
3) 3-Hydroxy-3-methyl-2-oxobutanoic acid <=> (R)-2,3-Dihydroxy-3-methylbutanoate. (R)-2,3-Dihydroxy-3-methylbutanoate + NADP+ <=> 3-Hydroxy-3-methyl-2-oxobutanoic acid + NADPH + H+ (R04440, EC 1.1.1.86). Catalysed by ketol-acid reductoisomerase: ilvC.
Alternative to steps 2-3: (S)-2-Acetolactate => (R)-2,3-Dihydroxy-3-methylbutanoate. (R)-2,3-Dihydroxy-3-methylbutanoate + NADP+ <=> (S)-2-Acetolactate + NADPH + H+ (R04439, EC 1.1.1.86). Catalysed by ketol-acid reductoisomerase: ilvC.
4) (R)-2,3-Dihydroxy-3-methylbutanoate <=> 3-Methyl-2-oxobutanoic acid. (R)-2,3-Dihydroxy-3-methylbutanoate <=> 3-Methyl-2-oxobutanoic acid + H2O (R04441, EC 4.2.1.9). Catalysed by dihydroxy-acid dehydratase: ilvD (I8N54_17905).
5) 3-Methyl-2-oxobutanoic acid <=> L-Valine. L-Valine + 2-Oxoglutarate <=> 3-Methyl-2-oxobutanoic acid + L-Glutamate (R01214, EC 2.6.1.42). Catalysed by branched-chain amino acid aminotransferase: I8N54_00105, I8N54_03880, I8N54_16720.
6) New starting compound: 2-Oxobutanoate <=> (S)-2-Aceto-2-hydroxybutanoate. Pyruvate + 2-Oxobutanoate <=> (S)-2-Aceto-2-hydroxybutanoate + CO2 (R08648, EC 2.2.1.6). Catalysed by acetolactate synthase I/II/III large subunit: I8N54_00890, I8N54_07510; acetolactate synthase I/III small subunit: ilvN.
7) (S)-2-Aceto-2-hydroxybutanoate <=> (R)-3-Hydroxy-3-methyl-2-oxopentanoate (R05069, EC 1.1.1.86). Catalysed by ketol-acid reductoisomerase: ilvC.
8) (R)-3-Hydroxy-3-methyl-2-oxopentanoate <=> (R)-2,3-Dihydroxy-3-methylpentanoate. (R)-2,3-Dihydroxy-3-methylpentanoate + NADP+ <=> (R)-3-Hydroxy-3-methyl-2-oxopentanoate + NADPH + H+ (R05068, EC 1.1.1.86). Catalysed by ketol-acid reductoisomerase: ilvC.
9) (R)-2,3-Dihydroxy-3-methylpentanoate <=> (S)-3-Methyl-2-oxopentanoic acid. (R)-2,3-Dihydroxy-3-methylpentanoate <=> (S)-3-Methyl-2-oxopentanoic acid + H2O (R05070, EC 4.2.1.9). Catalysed by dihydroxy-acid dehydratase: ilvD.
10) (S)-3-Methyl-2-oxopentanoic acid <=> L-Isoleucine. L-Isoleucine + 2-Oxoglutarate <=> (S)-3-Methyl-2-oxopentanoic acid + L-Glutamate (R02199, EC 2.6.1.42). Catalysed by branched-chain amino acid aminotransferase: I8N54_00105, I8N54_03880, I8N54_16720.

Shikimate pathway, phosphoenolpyruvate + erythrose-4P => chorismate (module M00022, complete in this genome)
1) Phosphoenolpyruvate + D-Erythrose 4-phosphate <=> 2-Dehydro-3-deoxy-D-arabino-heptonate 7-phosphate. Phosphoenolpyruvate + D-Erythrose 4-phosphate + H2O <=> 2-Dehydro-3-deoxy-D-arabino-heptonate 7-phosphate + Orthophosphate (R01826, EC 2.5.1.54). Catalysed by 3-deoxy-7-phosphoheptulonate synthase: I8N54_09370.
2) 2-Dehydro-3-deoxy-D-arabino-heptonate 7-phosphate <=> 3-Dehydroquinate. 2-Dehydro-3-deoxy-D-arabino-heptonate 7-phosphate <=> 3-Dehydroquinate + Orthophosphate (R03083, EC 4.2.3.4). Catalysed by 3-dehydroquinate synthase: I8N54_09925.
3) 3-Dehydroquinate <=> 3-Dehydroshikimate. 3-Dehydroquinate <=> 3-Dehydroshikimate + H2O (R03084, EC 4.2.1.10). Catalysed by 3-dehydroquinate dehydratase II: aroQ (I8N54_18380).
4) 3-Dehydroshikimate <=> Shikimate. Shikimate + NADP+ <=> 3-Dehydroshikimate + NADPH + H+ (R02413, EC 1.1.1.25). Catalysed by shikimate dehydrogenase: I8N54_18710.
5) Shikimate <=> Shikimate 3-phosphate. ATP + Shikimate <=> ADP + Shikimate 3-phosphate (R02412, EC 2.7.1.71). Catalysed by shikimate kinase: I8N54_09930.
6) Shikimate 3-phosphate <=> 5-O-(1-Carboxyvinyl)-3-phosphoshikimate. Phosphoenolpyruvate + Shikimate 3-phosphate <=> Orthophosphate + 5-O-(1-Carboxyvinyl)-3-phosphoshikimate (R03460, EC 2.5.1.19). Catalysed by 3-phosphoshikimate 1-carboxyvinyltransferase: aroA (I8N54_16285).
7) 5-O-(1-Carboxyvinyl)-3-phosphoshikimate <=> Chorismate. 5-O-(1-Carboxyvinyl)-3-phosphoshikimate <=> Chorismate + Orthophosphate (R01714, EC 4.2.3.5). Catalysed by chorismate synthase: aroC (I8N54_00185).

Tryptophan biosynthesis, chorismate => tryptophan (module M00023, complete in this genome)
1) Chorismate <=> Anthranilate. Chorismate + Ammonia <=> Anthranilate + Pyruvate + H2O (R00985, EC 4.1.3.27). Catalysed by anthranilate synthase component I: I8N54_08620; anthranilate synthase component II: I8N54_08605. Alternatively: Chorismate + L-Glutamine <=> Anthranilate + Pyruvate + L-Glutamate (R00986, EC 4.1.3.27). Catalysed by anthranilate synthase component I: I8N54_08620; anthranilate synthase component II: I8N54_08605.
2) Anthranilate <=> N-(5-Phospho-D-ribosyl)anthranilate. N-(5-Phospho-D-ribosyl)anthranilate + Diphosphate <=> Anthranilate + 5-Phospho-alpha-D-ribose 1-diphosphate (R01073, EC 2.4.2.18). Catalysed by anthranilate phosphoribosyltransferase: trpD (I8N54_08600).
3) N-(5-Phospho-D-ribosyl)anthranilate <=> 1-(2-Carboxyphenylamino)-1-deoxy-D-ribulose 5-phosphate (R03509, EC 5.3.1.24). Catalysed by phosphoribosylanthranilate isomerase: I8N54_16260.
4) 1-(2-Carboxyphenylamino)-1-deoxy-D-ribulose 5-phosphate <=> Indoleglycerol phosphate. 1-(2-Carboxyphenylamino)-1-deoxy-D-ribulose 5-phosphate <=> Indoleglycerol phosphate + CO2 + H2O (R03508, EC 4.1.1.48). Catalysed by indole-3-glycerol phosphate synthase: trpC (I8N54_08595).
5) Indoleglycerol phosphate <=> L-Tryptophan. L-Serine + Indoleglycerol phosphate <=> L-Tryptophan + D-Glyceraldehyde 3-phosphate + H2O (R02722, EC 4.2.1.20). Catalysed by tryptophan synthase alpha chain: I8N54_02660; tryptophan synthase beta chain: trpB (I8N54_16255).

Glyoxylate cycle (module M00012, complete in this genome)
1) Acetyl-CoA + Oxaloacetate <=> Citrate. Citrate + CoA <=> Acetyl-CoA + H2O + Oxaloacetate (R00351, EC 2.3.3.1). Catalysed by citrate synthase: gltA (I8N54_08565).
2) Citrate <=> cis-Aconitate. Citrate <=> cis-Aconitate + H2O (R01325, EC 4.2.1.3). Catalysed by aconitate hydratase: acnA (I8N54_07780).
3) cis-Aconitate <=> Isocitrate. Isocitrate <=> cis-Aconitate + H2O (R01900, EC 4.2.1.3). Catalysed by aconitate hydratase: acnA.
4) Isocitrate <=> Glyoxylate. Isocitrate <=> Succinate + Glyoxylate (R00479, EC 4.1.3.1). Catalysed by isocitrate/methylisocitrate lyase: I8N54_11460.
5) Acetyl-CoA + Glyoxylate <=> (S)-Malate. (S)-Malate + CoA <=> Acetyl-CoA + H2O + Glyoxylate (R00472, EC 2.3.3.9). Catalysed by malate synthase: I8N54_05260.
6) (S)-Malate <=> Oxaloacetate. (S)-Malate + NAD+ <=> Oxaloacetate + NADH + H+ (R00342, EC 1.1.1.37). Catalysed by malate dehydrogenase: mdh (I8N54_16915).

Leucine biosynthesis, 2-oxoisovalerate => 2-oxoisocaproate (module M00432, complete in this genome)
1) 3-Methyl-2-oxobutanoic acid + Acetyl-CoA <=> alpha-Isopropylmalate. alpha-Isopropylmalate + CoA <=> Acetyl-CoA + 3-Methyl-2-oxobutanoic acid + H2O (R01213, EC 2.3.3.13). Catalysed by 2-isopropylmalate synthase: I8N54_08385, I8N54_16375.
2) alpha-Isopropylmalate <=> (2R,3S)-3-Isopropylmalate. alpha-Isopropylmalate <=> 2-Isopropylmaleate + H2O (R03968, EC 4.2.1.33). Catalysed by 3-isopropylmalate/(R)-2-methylmalate dehydratase large subunit: leuC (I8N54_18225); 3-isopropylmalate/(R)-2-methylmalate dehydratase small subunit: leuD (I8N54_18230). Then: (2R,3S)-3-Isopropylmalate <=> 2-Isopropylmaleate + H2O (R04001, EC 4.2.1.33). Catalysed by 3-isopropylmalate/(R)-2-methylmalate dehydratase large subunit: leuC; 3-isopropylmalate/(R)-2-methylmalate dehydratase small subunit: leuD.
3) (2R,3S)-3-Isopropylmalate => 4-Methyl-2-oxopentanoate. (2R,3S)-3-Isopropylmalate + NAD+ <=> (2S)-2-Isopropyl-3-oxosuccinate + NADH + H+ (R04426, EC 1.1.1.85). Catalysed by 3-isopropylmalate dehydrogenase: leuB (I8N54_18255). Then: 4-Methyl-2-oxopentanoate + CO2 <=> (2S)-2-Isopropyl-3-oxosuccinate (R01652). Non-enzymatic.

Cysteine biosynthesis, serine => cysteine (module M00021, complete in this genome)
1) L-Serine <=> O-Acetyl-L-serine. L-Serine + Acetyl-CoA <=> O-Acetyl-L-serine + CoA (R00586, EC 2.3.1.30). Catalysed by serine O-acetyltransferase: cysE (I8N54_10340).
2) O-Acetyl-L-serine + Hydrogen sulfide <=> L-Cysteine. O-Acetyl-L-serine + Hydrogen sulfide <=> L-Cysteine + Acetate (R00897, EC 2.5.1.47). Catalysed by cysteine synthase: cysK (I8N54_10335), I8N54_11910.

Histidine biosynthesis, PRPP => histidine (module M00026, partly present)
1) 5-Phospho-alpha-D-ribose 1-diphosphate <=> 1-(5-Phospho-D-ribosyl)-ATP. 1-(5-Phospho-D-ribosyl)-ATP + Diphosphate <=> ATP + 5-Phospho-alpha-D-ribose 1-diphosphate (R01071, EC 2.4.2.17). Catalysed by ATP phosphoribosyltransferase: I8N54_15080; ATP phosphoribosyltransferase regulatory subunit: I8N54_15085.
2) 1-(5-Phospho-D-ribosyl)-ATP <=> Phosphoribosyl-AMP. 1-(5-Phospho-D-ribosyl)-ATP + H2O <=> Phosphoribosyl-AMP + Diphosphate (R04035, EC 3.6.1.31). Catalysed by phosphoribosyl-ATP pyrophosphohydrolase: I8N54_05465.
3) Phosphoribosyl-AMP <=> 5-(5-Phospho-D-ribosylaminoformimino)-1-(5-phosphoribosyl)-imidazole-4-carboxamide. Phosphoribosyl-AMP + H2O <=> 5-(5-Phospho-D-ribosylaminoformimino)-1-(5-phosphoribosyl)-imidazole-4-carboxamide (R04037, EC 3.5.4.19). Catalysed by phosphoribosyl-AMP cyclohydrolase: hisI (I8N54_08785).
4) 5-(5-Phospho-D-ribosylaminoformimino)-1-(5-phosphoribosyl)-imidazole-4-carboxamide <=> N-(5'-Phospho-D-1'-ribulosylformimino)-5-amino-1-(5''-phospho-D-ribosyl)-4-imidazolecarboxamide (R04640, EC 5.3.1.16). Catalysed by phosphoribosylformimino-5-aminoimidazole carboxamide ribotide isomerase: hisA (I8N54_05475).
5) N-(5'-Phospho-D-1'-ribulosylformimino)-5-amino-1-(5''-phospho-D-ribosyl)-4-imidazolecarboxamide <=> D-erythro-1-(Imidazol-4-yl)glycerol 3-phosphate. N-(5'-Phospho-D-1'-ribulosylformimino)-5-amino-1-(5''-phospho-D-ribosyl)-4-imidazolecarboxamide + L-Glutamine <=> D-erythro-1-(Imidazol-4-yl)glycerol 3-phosphate + 1-(5'-Phosphoribosyl)-5-amino-4-imidazolecarboxamide + L-Glutamate (R04558, EC 4.3.2.10). Catalysed by imidazole glycerol-phosphate synthase subunit HisF: hisF (I8N54_05470); imidazole glycerol-phosphate synthase subunit HisH: hisH (I8N54_05485).
6) D-erythro-1-(Imidazol-4-yl)glycerol 3-phosphate <=> 3-(Imidazol-4-yl)-2-oxopropyl phosphate. D-erythro-1-(Imidazol-4-yl)glycerol 3-phosphate <=> 3-(Imidazol-4-yl)-2-oxopropyl phosphate + H2O (R03457, EC 4.2.1.19). Catalysed by imidazoleglycerol-phosphate dehydratase: hisB (I8N54_05490).
7) 3-(Imidazol-4-yl)-2-oxopropyl phosphate <=> L-Histidinol phosphate. L-Histidinol phosphate + 2-Oxoglutarate <=> 3-(Imidazol-4-yl)-2-oxopropyl phosphate + L-Glutamate (R03243, EC 2.6.1.9). Catalysed by histidinol-phosphate aminotransferase: I8N54_12035, I8N54_14975.
8) L-Histidinol phosphate <=> L-Histidinol. Reaction R03013. No gene is listed for this step.
9) L-Histidinol <=> L-Histidinal. L-Histidinol + NAD+ <=> L-Histidinal + NADH + H+ (R03012, EC 1.1.1.23). Catalysed by histidinol dehydrogenase: hisD (I8N54_05200).
10) L-Histidinal <=> L-Histidine. L-Histidinal + H2O + NAD+ <=> L-Histidine + NADH + H+ (R01163, EC 1.1.1.23). Catalysed by histidinol dehydrogenase: hisD.

Heme biosynthesis, plants and bacteria, glutamate => heme (module M00121, partly present)
1) L-Glutamate <=> L-Glutamyl-tRNA(Glu). tRNA(Glu) + L-Glutamate + ATP <=> L-Glutamyl-tRNA(Glu) + Diphosphate + AMP (R05578, EC 6.1.1.17). Catalysed by glutamyl-tRNA synthetase: I8N54_03950, I8N54_08570.
2) L-Glutamyl-tRNA(Glu) <=> (S)-4-Amino-5-oxopentanoate. Reaction R04109. No gene is listed for this step.
3) (S)-4-Amino-5-oxopentanoate <=> 5-Aminolevulinate. 5-Aminolevulinate <=> (S)-4-Amino-5-oxopentanoate (R02272, EC 5.4.3.8). Catalysed by glutamate-1-semialdehyde 2,1-aminomutase: I8N54_00550.
4) 5-Aminolevulinate <=> Porphobilinogen. 2 5-Aminolevulinate <=> Porphobilinogen + 2 H2O (R00036, EC 4.2.1.24). Catalysed by porphobilinogen synthase: hemB (I8N54_09830).
5) Porphobilinogen <=> Hydroxymethylbilane. 4 Porphobilinogen + H2O <=> Hydroxymethylbilane + 4 Ammonia (R00084, EC 2.5.1.61). Catalysed by hydroxymethylbilane synthase: hemC (I8N54_17100).
6) Hydroxymethylbilane <=> Uroporphyrinogen III. Hydroxymethylbilane <=> Uroporphyrinogen III + H2O (R03165, EC 4.2.1.75). Catalysed by uroporphyrinogen-III synthase: I8N54_18525.
7) Uroporphyrinogen III <=> Coproporphyrinogen III. Uroporphyrinogen III <=> Coproporphyrinogen III + 4 CO2 (R03197, EC 4.1.1.37). Catalysed by uroporphyrinogen decarboxylase: I8N54_17105.
8) Coproporphyrinogen III <=> Protoporphyrinogen IX. Coproporphyrinogen III + Oxygen <=> Protoporphyrinogen IX + 2 CO2 + 2 H2O (R03220, EC 1.3.3.3). Catalysed by coproporphyrinogen III oxidase: hemF (I8N54_17120). Alternatively: Coproporphyrinogen III + 2 S-Adenosyl-L-methionine <=> Protoporphyrinogen IX + 2 CO2 + 2 L-Methionine + 2 5'-Deoxyadenosine (R06895, EC 1.3.98.3). Catalysed by oxygen-independent coproporphyrinogen III oxidase: hemN (I8N54_18415).
9) Protoporphyrinogen IX => Protoporphyrin. Protoporphyrinogen IX + 3 Acceptor <=> Protoporphyrin + 3 Reduced acceptor (R12605, EC 1.3.99.-). Catalysed by protoporphyrinogen IX oxidase: I8N54_02465.
10) Protoporphyrin <=> Heme. Protoporphyrin + Fe2+ <=> Heme + 2 H+ (R00310, EC 4.98.1.1). Catalysed by protoporphyrin/coproporphyrin ferrochelatase: I8N54_19420.

Riboflavin biosynthesis, plants and bacteria, GTP => riboflavin/FMN/FAD (module M00125, partly present)
1) GTP <=> 2,5-Diamino-6-(5-phospho-D-ribosylamino)pyrimidin-4(3H)-one. GTP + 4 H2O <=> Formate + 2,5-Diamino-6-(5-phospho-D-ribosylamino)pyrimidin-4(3H)-one + 2 Orthophosphate (R00425, EC 3.5.4.25). Catalysed by GTP cyclohydrolase II: ribA (I8N54_00460); 3,4-dihydroxy 2-butanone 4-phosphate synthase / GTP cyclohydrolase II: ribB (I8N54_13530).
2) 2,5-Diamino-6-(5-phospho-D-ribosylamino)pyrimidin-4(3H)-one <=> 5-Amino-6-(5'-phosphoribosylamino)uracil. 2,5-Diamino-6-(5-phospho-D-ribosylamino)pyrimidin-4(3H)-one + H2O <=> 5-Amino-6-(5'-phosphoribosylamino)uracil + Ammonia (R03459, EC 3.5.4.26). Catalysed by diaminohydroxyphosphoribosylaminopyrimidine deaminase / 5-amino-6-(5-phosphoribosylamino)uracil reductase: ribD (I8N54_12015).
3) 5-Amino-6-(5'-phosphoribosylamino)uracil <=> 5-Amino-6-(5'-phospho-D-ribitylamino)uracil. 5-Amino-6-(5'-phospho-D-ribitylamino)uracil + NADP+ <=> 5-Amino-6-(5'-phosphoribosylamino)uracil + NADPH + H+ (R03458, EC 1.1.1.193). Catalysed by diaminohydroxyphosphoribosylaminopyrimidine deaminase / 5-amino-6-(5-phosphoribosylamino)uracil reductase: ribD.
4) 5-Amino-6-(5'-phospho-D-ribitylamino)uracil <=> 5-Amino-6-(1-D-ribitylamino)uracil. Reaction R07280. No gene is listed for this step.
5) New starting compound: D-Ribulose 5-phosphate <=> L-3,4-Dihydroxybutan-2-one 4-phosphate. D-Ribulose 5-phosphate <=> L-3,4-Dihydroxybutan-2-one 4-phosphate + Formate (R07281, EC 4.1.99.12). Catalysed by 3,4-dihydroxy 2-butanone 4-phosphate synthase / GTP cyclohydrolase II: ribB.
6) 5-Amino-6-(1-D-ribitylamino)uracil + L-3,4-Dihydroxybutan-2-one 4-phosphate <=> 6,7-Dimethyl-8-(D-ribityl)lumazine. 5-Amino-6-(1-D-ribitylamino)uracil + L-3,4-Dihydroxybutan-2-one 4-phosphate <=> 6,7-Dimethyl-8-(D-ribityl)lumazine + 2 H2O + Orthophosphate (R04457, EC 2.5.1.78). Catalysed by 6,7-dimethyl-8-ribityllumazine synthase: I8N54_13535.
7) 6,7-Dimethyl-8-(D-ribityl)lumazine <=> Riboflavin. 2 6,7-Dimethyl-8-(D-ribityl)lumazine <=> Riboflavin + 5-Amino-6-(1-D-ribitylamino)uracil (R00066, EC 2.5.1.9). Catalysed by riboflavin synthase: I8N54_13515.
8) Riboflavin <=> FMN. ATP + Riboflavin <=> ADP + FMN (R00549, EC 2.7.1.26). Catalysed by riboflavin kinase / FMN adenylyltransferase: I8N54_01510.
9) FMN <=> FAD. ATP + FMN <=> Diphosphate + FAD (R00161, EC 2.7.7.2). Catalysed by riboflavin kinase / FMN adenylyltransferase: I8N54_01510.

C5 isoprenoid biosynthesis, non-mevalonate pathway (module M00096, partly present)
1) D-Glyceraldehyde 3-phosphate + Pyruvate <=> 1-Deoxy-D-xylulose 5-phosphate. Pyruvate + D-Glyceraldehyde 3-phosphate <=> 1-Deoxy-D-xylulose 5-phosphate + CO2 (R05636, EC 2.2.1.7). Catalysed by 1-deoxy-D-xylulose-5-phosphate synthase: dxs (I8N54_00135).
2) 1-Deoxy-D-xylulose 5-phosphate <=> 2-C-Methyl-D-erythritol 4-phosphate. 2-C-Methyl-D-erythritol 4-phosphate + NADP+ <=> 1-Deoxy-D-xylulose 5-phosphate + NADPH + H+ (R05688, EC 1.1.1.267). Catalysed by 1-deoxy-D-xylulose-5-phosphate reductoisomerase: I8N54_08235.
3) 2-C-Methyl-D-erythritol 4-phosphate <=> 4-(Cytidine 5'-diphospho)-2-C-methyl-D-erythritol. 2-C-Methyl-D-erythritol 4-phosphate + CTP <=> 4-(Cytidine 5'-diphospho)-2-C-methyl-D-erythritol + Diphosphate (R05633, EC 2.7.7.60). Catalysed by 2-C-methyl-D-erythritol 4-phosphate cytidylyltransferase / 2-C-methyl-D-erythritol 2,4-cyclodiphosphate synthase: I8N54_09560.
4) 4-(Cytidine 5'-diphospho)-2-C-methyl-D-erythritol <=> 2-Phospho-4-(cytidine 5'-diphospho)-2-C-methyl-D-erythritol. 4-(Cytidine 5'-diphospho)-2-C-methyl-D-erythritol + ATP <=> 2-Phospho-4-(cytidine 5'-diphospho)-2-C-methyl-D-erythritol + ADP (R05634, EC 2.7.1.148). Catalysed by 4-diphosphocytidyl-2-C-methyl-D-erythritol kinase: I8N54_17445.
5) 2-Phospho-4-(cytidine 5'-diphospho)-2-C-methyl-D-erythritol <=> 2-C-Methyl-D-erythritol 2,4-cyclodiphosphate. 2-Phospho-4-(cytidine 5'-diphospho)-2-C-methyl-D-erythritol <=> 2-C-Methyl-D-erythritol 2,4-cyclodiphosphate + CMP (R05637, EC 4.6.1.12). Catalysed by 2-C-methyl-D-erythritol 4-phosphate cytidylyltransferase / 2-C-methyl-D-erythritol 2,4-cyclodiphosphate synthase: I8N54_09560.
6) 2-C-Methyl-D-erythritol 2,4-cyclodiphosphate <=> 1-Hydroxy-2-methyl-2-butenyl 4-diphosphate. 2-C-Methyl-D-erythritol 2,4-cyclodiphosphate + 2 Reduced ferredoxin <=> 1-Hydroxy-2-methyl-2-butenyl 4-diphosphate + H2O + 2 Oxidized ferredoxin (R08689, EC 1.17.7.1). Catalysed by (E)-4-hydroxy-3-methylbut-2-enyl-diphosphate synthase: ispG (I8N54_09250). Alternatively: 1-Hydroxy-2-methyl-2-butenyl 4-diphosphate + H2O + Oxidized flavodoxin <=> 2-C-Methyl-D-erythritol 2,4-cyclodiphosphate + Reduced flavodoxin (R10859, EC 1.17.7.3). Catalysed by (E)-4-hydroxy-3-methylbut-2-enyl-diphosphate synthase: ispG.
7) 1-Hydroxy-2-methyl-2-butenyl 4-diphosphate <=> Isopentenyl diphosphate. 1-Hydroxy-2-methyl-2-butenyl 4-diphosphate + 2 Reduced ferredoxin + 2 H+ <=> Isopentenyl diphosphate + 2 Oxidized ferredoxin + H2O (R05884, EC 1.17.7.4). Catalysed by 4-hydroxy-3-methylbut-2-en-1-yl diphosphate reductase: ispH (I8N54_01425).
8) Isopentenyl diphosphate <=> Dimethylallyl diphosphate. Reaction R01123. No gene is listed for this step.

Lysine biosynthesis, DAP aminotransferase pathway, aspartate => lysine (module M00527, partly present)
1) L-Aspartate <=> 4-Phospho-L-aspartate. ATP + L-Aspartate <=> ADP + 4-Phospho-L-aspartate (R00480, EC 2.7.2.4). Catalysed by aspartate kinase: I8N54_03695, I8N54_04315.
2) 4-Phospho-L-aspartate <=> L-Aspartate 4-semialdehyde. L-Aspartate 4-semialdehyde + Orthophosphate + NADP+ <=> 4-Phospho-L-aspartate + NADPH + H+ (R02291, EC 1.2.1.11). Catalysed by aspartate-semialdehyde dehydrogenase: I8N54_18425.
3) L-Aspartate 4-semialdehyde <=> (2S,4S)-4-Hydroxy-2,3,4,5-tetrahydrodipicolinate. L-Aspartate 4-semialdehyde + Pyruvate <=> (2S,4S)-4-Hydroxy-2,3,4,5-tetrahydrodipicolinate + H2O (R10147, EC 4.3.3.7). Catalysed by 4-hydroxy-tetrahydrodipicolinate synthase: I8N54_00865, I8N54_14205, I8N54_14420, I8N54_17035.
4) (2S,4S)-4-Hydroxy-2,3,4,5-tetrahydrodipicolinate <=> 2,3,4,5-Tetrahydrodipicolinate. 2,3,4,5-Tetrahydrodipicolinate + NAD+ + H2O <=> (2S,4S)-4-Hydroxy-2,3,4,5-tetrahydrodipicolinate + NADH + H+ (R04198, EC 1.17.1.8). Catalysed by 4-hydroxy-tetrahydrodipicolinate reductase: I8N54_00685. Alternatively: 2,3,4,5-Tetrahydrodipicolinate + NADP+ + H2O <=> (2S,4S)-4-Hydroxy-2,3,4,5-tetrahydrodipicolinate + NADPH + H+ (R04199, EC 1.17.1.8). Catalysed by 4-hydroxy-tetrahydrodipicolinate reductase: I8N54_00685.
5) 2,3,4,5-Tetrahydrodipicolinate <=> LL-2,6-Diaminoheptanedioate. Reaction R07613. No gene is listed for this step.
6) LL-2,6-Diaminoheptanedioate <=> meso-2,6-Diaminoheptanedioate (R02735, EC 5.1.1.7). Catalysed by diaminopimelate epimerase: I8N54_00260.
7) meso-2,6-Diaminoheptanedioate <=> L-Lysine. meso-2,6-Diaminoheptanedioate <=> L-Lysine + CO2 (R00451, EC 4.1.1.20). Catalysed by diaminopimelate decarboxylase: I8N54_03115, I8N54_11470, lysA (I8N54_16670).

Siroheme biosynthesis, glutamyl-tRNA => siroheme (module M00846, partly present)
1) L-Glutamyl-tRNA(Glu) <=> (S)-4-Amino-5-oxopentanoate. Reaction R04109. No gene is listed for this step.
2) (S)-4-Amino-5-oxopentanoate <=> 5-Aminolevulinate. Reaction R02272 (I8N54_00550), as in step 3 of module M00121.
3) 5-Aminolevulinate <=> Porphobilinogen. Reaction R00036 (hemB), as in step 4 of module M00121.
4) Porphobilinogen <=> Hydroxymethylbilane. Reaction R00084 (hemC), as in step 5 of module M00121.
5) Hydroxymethylbilane <=> Uroporphyrinogen III. Reaction R03165 (I8N54_18525), as in step 6 of module M00121.
6) Uroporphyrinogen III <=> Precorrin 2. 2 S-Adenosyl-L-methionine + Uroporphyrinogen III <=> 2 S-Adenosyl-L-homocysteine + Precorrin 2 (R03194, EC 2.1.1.107). Catalysed by uroporphyrin-III C-methyltransferase / precorrin-2 dehydrogenase / sirohydrochlorin ferrochelatase: cobA (I8N54_10200); uroporphyrin-III C-methyltransferase: cobA (I8N54_08405).
7) Precorrin 2 <=> Sirohydrochlorin. Precorrin 2 + NAD+ <=> Sirohydrochlorin + NADH + H+ (R03947, EC 1.3.1.76). Catalysed by uroporphyrin-III C-methyltransferase / precorrin-2 dehydrogenase / sirohydrochlorin ferrochelatase: cobA.
8) Sirohydrochlorin <=> Siroheme. Siroheme + 2 H+ <=> Fe2+ + Sirohydrochlorin (R02864, EC 4.99.1.4). Catalysed by uroporphyrin-III C-methyltransferase / precorrin-2 dehydrogenase / sirohydrochlorin ferrochelatase: cobA.

Ubiquinone biosynthesis, prokaryotes, chorismate (+ polyprenyl-PP) => ubiquinol (module M00117, partly present)
1) Chorismate <=> 4-Hydroxybenzoate. Reaction R01302. No gene is listed for this step.
2) 4-Hydroxybenzoate + all-trans-Polyprenyl diphosphate <=> 4-Hydroxy-3-polyprenylbenzoate. all-trans-Polyprenyl diphosphate + 4-Hydroxybenzoate <=> 4-Hydroxy-3-polyprenylbenzoate + Diphosphate (R05000, EC 2.5.1.39). Catalysed by 4-hydroxybenzoate polyprenyltransferase: I8N54_17395.
3) 4-Hydroxy-3-polyprenylbenzoate <=> 2-Polyprenylphenol. Reaction R04985. No gene is listed for this step.
4) 2-Polyprenylphenol <=> 2-Polyprenyl-6-hydroxyphenol. Reaction R08768. No gene is listed for this step.
5) 2-Polyprenyl-6-hydroxyphenol <=> 2-Polyprenyl-6-methoxyphenol. 2-Polyprenyl-6-hydroxyphenol + S-Adenosyl-L-methionine <=> 2-Polyprenyl-6-methoxyphenol + S-Adenosyl-L-homocysteine (R08769, EC 2.1.1.222). Catalysed by 2-polyprenyl-6-hydroxyphenyl methylase / 3-demethylubiquinone-9 3-methyltransferase: ubiG (I8N54_19390).
6) 2-Polyprenyl-6-methoxyphenol <=> 2-Methoxy-6-all-trans-polyprenyl-1,4-benzoquinol. 2-Polyprenyl-6-methoxyphenol + Oxygen <=> 2-Methoxy-6-all-trans-polyprenyl-1,4-benzoquinol + H2O (R12658, EC 1.14.13.-). Catalysed by 2-octaprenyl-6-methoxyphenol hydroxylase: I8N54_00510, I8N54_14850.
7) 2-Methoxy-6-all-trans-polyprenyl-1,4-benzoquinol <=> 5-Methoxy-2-methyl-3-(all-trans-polyprenyl)benzene-1,4-diol. S-Adenosyl-L-methionine + 2-Methoxy-6-all-trans-polyprenyl-1,4-benzoquinol <=> S-Adenosyl-L-homocysteine + 5-Methoxy-2-methyl-3-(all-trans-polyprenyl)benzene-1,4-diol (R09737, EC 2.1.1.201). Catalysed by demethylmenaquinone methyltransferase / 2-methoxy-6-polyprenyl-1,4-benzoquinol methylase: ubiE (I8N54_19870).
8) 5-Methoxy-2-methyl-3-(all-trans-polyprenyl)benzene-1,4-diol <=> 3-Demethylubiquinol. Reaction R12067. No gene is listed for this step.
9) 3-Demethylubiquinol <=> Ubiquinol. S-Adenosyl-L-methionine + 3-Demethylubiquinol <=> S-Adenosyl-L-homocysteine + Ubiquinol (R12657, EC 2.1.1.64). Catalysed by 2-polyprenyl-6-hydroxyphenyl methylase / 3-demethylubiquinone-9 3-methyltransferase: ubiG.

Threonine biosynthesis, aspartate => homoserine => threonine (module M00018, partly present)
1) L-Aspartate <=> 4-Phospho-L-aspartate. Reaction R00480 (I8N54_03695, I8N54_04315), as in step 1 of module M00527.
2) 4-Phospho-L-aspartate <=> L-Aspartate 4-semialdehyde. Reaction R02291 (I8N54_18425), as in step 2 of module M00527.
3) L-Aspartate 4-semialdehyde <=> L-Homoserine. L-Homoserine + NAD+ <=> L-Aspartate 4-semialdehyde + NADH + H+ (R01773, EC 1.1.1.3). Catalysed by homoserine dehydrogenase: I8N54_03610. Alternatively: L-Homoserine + NADP+ <=> L-Aspartate 4-semialdehyde + NADPH + H+ (R01775, EC 1.1.1.3). Catalysed by homoserine dehydrogenase: I8N54_03610.
4) L-Homoserine <=> O-Phospho-L-homoserine. Reaction R01771. No gene is listed for this step.
5) O-Phospho-L-homoserine <=> L-Threonine. O-Phospho-L-homoserine + H2O <=> L-Threonine + Orthophosphate (R01466, EC 4.2.3.1). Catalysed by threonine synthase: I8N54_06035.

Ornithine-ammonia cycle (module M00978, partly present)
1) Ammonia <=> L-Glutamine. ATP + L-Glutamate + Ammonia <=> ADP + Orthophosphate + L-Glutamine (R00253, EC 6.3.1.2). Catalysed by glutamine synthetase: I8N54_05720, I8N54_05755, glnA (I8N54_06860).
2) L-Glutamine <=> Carbamoyl phosphate. 2 ATP + L-Glutamine + HCO3- + H2O <=> 2 ADP + Orthophosphate + L-Glutamate + Carbamoyl phosphate (R00575, EC 6.3.5.5). Catalysed by carbamoyl-phosphate synthase large subunit: carB (I8N54_04060); carbamoyl-phosphate synthase small subunit: carA (I8N54_14830).
3) Carbamoyl phosphate <=> L-Citrulline. Carbamoyl phosphate + L-Ornithine <=> Orthophosphate + L-Citrulline (R01398, EC 2.1.3.3). Catalysed by ornithine carbamoyltransferase: argF (I8N54_16575).
4) L-Citrulline <=> N-(L-Arginino)succinate. ATP + L-Citrulline + L-Aspartate <=> AMP + Diphosphate + N-(L-Arginino)succinate (R01954, EC 6.3.4.5). Catalysed by argininosuccinate synthase: I8N54_19015.
5) N-(L-Arginino)succinate <=> L-Arginine. N-(L-Arginino)succinate <=> Fumarate + L-Arginine (R01086, EC 4.3.2.1). Catalysed by argininosuccinate lyase: I8N54_12870, argH (I8N54_16690).
6) L-Arginine <=> CO2 + Ammonia. Reaction R13308. No gene is listed for this step.

Pantothenate biosynthesis, valine/L-aspartate => pantothenate (module M00119, partly present)
1) L-Valine <=> 3-Methyl-2-oxobutanoic acid. Reaction R01214 (I8N54_00105, I8N54_03880, I8N54_16720), as in step 5 of module M00019.
2) 3-Methyl-2-oxobutanoic acid <=> 2-Dehydropantoate. 5,10-Methylenetetrahydrofolate + 3-Methyl-2-oxobutanoic acid + H2O <=> Tetrahydrofolate + 2-Dehydropantoate (R01226, EC 2.1.2.11). Catalysed by 3-methyl-2-oxobutanoate hydroxymethyltransferase: panB (I8N54_15210).
3) 2-Dehydropantoate <=> (R)-Pantoate. (R)-Pantoate + NADP+ <=> 2-Dehydropantoate + NADPH + H+ (R02472, EC 1.1.1.169). Catalysed by 2-dehydropantoate 2-reductase: I8N54_12375.
4) New starting compound: L-Aspartate <=> beta-Alanine. Reaction R00489. No gene is listed for this step.
5) (R)-Pantoate + beta-Alanine <=> Pantothenate. ATP + (R)-Pantoate + beta-Alanine <=> AMP + Diphosphate + Pantothenate (R02473, EC 6.3.2.1). Catalysed by pantoate--beta-alanine ligase: I8N54_15205.

Trehalose biosynthesis, D-glucose-1P => trehalose (module M00565, partly present)
1) D-Glucose 1-phosphate <=> ADP-glucose. ATP + D-Glucose 1-phosphate <=> Diphosphate + ADP-glucose (R00948, EC 2.7.7.27). Catalysed by glucose-1-phosphate adenylyltransferase: glgC (I8N54_13875).
2) ADP-glucose <=> Amylose. ADP-glucose + Amylose <=> ADP + Amylose (R02421, EC 2.4.1.21). Catalysed by starch synthase: glgA (I8N54_13880).
3) Amylose <=> Starch (R02110, EC 2.4.1.18). Catalysed by 1,4-alpha-glucan branching enzyme: glgB (I8N54_13870).
4) Starch <=> Maltodextrin. Starch + n H2O <=> (n+1) Maltodextrin (R11261, EC 3.2.1.68). Catalysed by isoamylase: glgX (I8N54_13885).
5) Maltodextrin <=> 1-alpha-D-[(1->4)-alpha-D-Glucosyl](n-1)-alpha-D-glucopyranoside. Reaction R01824. No gene is listed for this step.
6) 1-alpha-D-[(1->4)-alpha-D-Glucosyl](n-1)-alpha-D-glucopyranoside <=> alpha,alpha-Trehalose. Reaction R11256. No gene is listed for this step.

Phenylalanine biosynthesis, chorismate => phenylpyruvate => phenylalanine (module M00024, partly present)
1) Chorismate <=> Prephenate (R01715, EC 5.4.99.5). Catalysed by chorismate mutase: I8N54_02320.
2) Prephenate <=> Phenylpyruvate. Prephenate <=> Phenylpyruvate + H2O + CO2 (R01373, EC 4.2.1.51). Catalysed by prephenate dehydratase: I8N54_17180.
3) Phenylpyruvate <=> L-Phenylalanine. L-Phenylalanine + 2-Oxoglutarate <=> Phenylpyruvate + L-Glutamate (R00694, EC 2.6.1.1, 2.6.1.9). Catalysed by aspartate aminotransferase: I8N54_05690; aspartate aminotransferase: I8N54_17755; histidinol-phosphate aminotransferase: I8N54_12035, I8N54_14975.

C10-C20 isoprenoid biosynthesis, bacteria (module M00364, partly present)
1) Dimethylallyl diphosphate + Isopentenyl diphosphate <=> Geranyl diphosphate. Dimethylallyl diphosphate + Isopentenyl diphosphate <=> Diphosphate + Geranyl diphosphate (R01658, EC 2.5.1.1). Catalysed by farnesyl diphosphate synthase: I8N54_00130.
2) Geranyl diphosphate + Isopentenyl diphosphate <=> trans,trans-Farnesyl diphosphate. Geranyl diphosphate + Isopentenyl diphosphate <=> Diphosphate + trans,trans-Farnesyl diphosphate (R02003, EC 2.5.1.10). Catalysed by farnesyl diphosphate synthase: I8N54_00130.
3) trans,trans-Farnesyl diphosphate + Isopentenyl diphosphate <=> Geranylgeranyl diphosphate. Reaction R02061. No gene is listed for this step.

Further reactions
Geranylgeranyl diphosphate <=> Prephytoene diphosphate. 2 Geranylgeranyl diphosphate <=> Diphosphate + Prephytoene diphosphate (R02065, EC 2.5.1.32). Catalysed by 15-cis-phytoene synthase: I8N54_08390.
Prephytoene diphosphate <=> 15-cis-Phytoene. Prephytoene diphosphate <=> Diphosphate + 15-cis-Phytoene (R04218, EC 2.5.1.32). Catalysed by 15-cis-phytoene synthase: I8N54_08390.
Acetyl-CoA <=> Acetoacetyl-CoA. 2 Acetyl-CoA <=> CoA + Acetoacetyl-CoA (R00238, EC 2.3.1.9). Catalysed by acetyl-CoA C-acetyltransferase: I8N54_01790, I8N54_06895, I8N54_17480, I8N54_19565.
(5S,6S)-6-Amino-5-hydroxycyclohexa-1,3-diene-1-carboxylate <=> (1R,6S)-6-Amino-5-oxocyclohex-2-ene-1-carboxylate (R09707, EC 5.3.3.17). Catalysed by trans-2,3-dihydro-3-hydroxyanthranilate isomerase: I8N54_09660.
2-Phosphoglycolate <=> Glycolate. 2-Phosphoglycolate + H2O <=> Glycolate + Orthophosphate (R01334, EC 3.1.3.18). Catalysed by phosphoglycolate phosphatase: I8N54_03505, I8N54_06250.
Glycolate + Oxygen <=> Glyoxylate + Hydrogen peroxide (R00475, EC 1.1.3.15). Catalysed by glycolate dehydrogenase FAD-linked subunit: I8N54_02470; glycolate dehydrogenase FAD-binding subunit: I8N54_02475; glycolate dehydrogenase iron-sulfur subunit: glcF (I8N54_02480).
Hydrogen peroxide <=> Oxygen. 2 Hydrogen peroxide <=> Oxygen + 2 H2O (R00009, EC 1.11.1.6). Catalysed by catalase: I8N54_09765.
Glyoxylate + L-Glutamate <=> 2-Oxoglutarate + Glycine. Glycine + 2-Oxoglutarate <=> Glyoxylate + L-Glutamate (R00372, EC 2.6.1.44). Catalysed by alanine-glyoxylate transaminase / serine-glyoxylate transaminase / serine-pyruvate transaminase: I8N54_06925, I8N54_12025.
Glycine <=> L-Serine. 5,10-Methylenetetrahydrofolate + Glycine + H2O <=> Tetrahydrofolate + L-Serine (R00945, EC 2.1.2.1). Catalysed by glycine hydroxymethyltransferase: I8N54_01615.
L-Serine + Glyoxylate <=> Hydroxypyruvate + Glycine (R00588, EC 2.6.1.45). Catalysed by alanine-glyoxylate transaminase / serine-glyoxylate transaminase / serine-pyruvate transaminase: I8N54_06925, I8N54_12025.
Hydroxypyruvate <=> D-Glycerate. D-Glycerate + NAD+ <=> Hydroxypyruvate + NADH + H+ (R01388, EC 1.1.1.81). Catalysed by glyoxylate/hydroxypyruvate reductase: I8N54_16405.
Hydroxypyruvate <=> D-Glycerate. D-Glycerate + NADP+ <=> Hydroxypyruvate + NADPH + H+ (R01392, EC 1.1.1.79, 1.1.1.81). Catalysed by glyoxylate/hydroxypyruvate reductase: I8N54_16405.
Glycine <=> Ammonia. Glycine + Tetrahydrofolate + NAD+ <=> 5,10-Methylenetetrahydrofolate + Ammonia + CO2 + NADH + H+ (R01221, EC 1.4.1.27). Catalysed by dihydrolipoyl dehydrogenase: lpdA (I8N54_11185), lpdA (I8N54_16965).
Demethylmenaquinol <=> Menaquinol. Demethylmenaquinol + S-Adenosyl-L-methionine <=> Menaquinol + S-Adenosyl-L-homocysteine (R09736, EC 2.1.1.163). Catalysed by demethylmenaquinone methyltransferase / 2-methoxy-6-polyprenyl-1,4-benzoquinol methylase: ubiE.
D-Mannose 6-phosphate <=> D-Mannose 1-phosphate (R01818, EC 5.4.2.8). Catalysed by phosphomannomutase: I8N54_19895.
Isopenicillin N <=> Penicillin N (R04147, EC 5.1.1.17). Catalysed by isopenicillin-N epimerase: I8N54_06570.
Glycine <=> 5-Aminolevulinate. Succinyl-CoA + Glycine <=> 5-Aminolevulinate + CoA + CO2 (R00830, EC 2.3.1.37). Catalysed by 5-aminolevulinate synthase: hemA (I8N54_09240).
Anthraniloyl-CoA <=> 2-Methylquinolin-4-ol. Anthraniloyl-CoA + 2 Malonyl-CoA <=> 2-Methylquinolin-4-ol + 3 CO2 + 3 CoA (R12049, EC 2.3.1.-). Catalysed by acyl carrier protein: I8N54_09980, I8N54_10440.
Indoleglycerol phosphate <=> Indole. Indoleglycerol phosphate <=> Indole + D-Glyceraldehyde 3-phosphate (R02340, EC 4.2.1.20). Catalysed by tryptophan synthase alpha chain: I8N54_02660; tryptophan synthase beta chain: trpB.
L-Methionine <=> S-Adenosyl-L-methionine. Orthophosphate + Diphosphate + S-Adenosyl-L-methionine <=> ATP + L-Methionine + H2O (R00177, EC 2.5.1.6). Catalysed by S-adenosylmethionine synthetase: I8N54_01705.
O-Phospho-L-serine <=> N-[(2S)-2-Amino-2-carboxyethyl]-L-glutamate. O-Phospho-L-serine + L-Glutamate <=> N-[(2S)-2-Amino-2-carboxyethyl]-L-glutamate + Orthophosphate (R11705, EC 2.5.1.140). Catalysed by N-(2-amino-2-carboxyethyl)-L-glutamate synthase: sbnA (I8N54_11480).
L-Arogenate <=> L-Tyrosine. L-Arogenate + NAD+ <=> L-Tyrosine + CO2 + NADH + H+ (R00732, EC 1.3.1.43). Catalysed by cyclohexadieny/prephenate dehydrogenase: I8N54_14970.
L-Arogenate <=> L-Phenylalanine. L-Arogenate <=> L-Phenylalanine + H2O + CO2 (R00691, EC 4.2.1.51). Catalysed by prephenate dehydratase: I8N54_17180.
L-Glutamate + L-Cysteine => gamma-L-Glutamyl-L-cysteine. ATP + L-Glutamate + L-Cysteine <=> ADP + Orthophosphate + gamma-L-Glutamyl-L-cysteine (R00894, EC 6.3.2.2). Catalysed by glutamate---cysteine ligase: I8N54_17415.
trans,trans-Farnesyl diphosphate <=> di-trans,poly-cis-Undecaprenyl diphosphate. trans,trans-Farnesyl diphosphate + 8 Isopentenyl diphosphate <=> di-trans,poly-cis-Undecaprenyl diphosphate + 8 Diphosphate (R06447, EC 2.5.1.31). Catalysed by undecaprenyl diphosphate synthase: uppS (I8N54_08225).
trans,trans-Farnesyl diphosphate <=> all-trans-Octaprenyl diphosphate. trans,trans-Farnesyl diphosphate + 5 Isopentenyl diphosphate <=> all-trans-Octaprenyl diphosphate + 5 Diphosphate (R09248, EC 2.5.1.90). Catalysed by octaprenyl-diphosphate synthase: I8N54_17450.
Acyl-carrier protein + Malonyl-CoA <=> Malonyl-[acyl-carrier protein]. Malonyl-CoA + Acyl-carrier protein <=> CoA + Malonyl-[acyl-carrier protein] (R01626, EC 2.3.1.39). Catalysed by [acyl-carrier-protein] S-malonyltransferase: fabD (I8N54_10455).
Acetyl-CoA <=> Malonyl-CoA. ATP + Acetyl-CoA + HCO3- <=> ADP + Orthophosphate + Malonyl-CoA (R00742, EC 6.4.1.2). Catalysed by acetyl-CoA carboxylase, biotin carboxylase subunit: accC (I8N54_05595), accC (I8N54_14005); acetyl-CoA carboxylase carboxyl transferase subunit alpha: I8N54_16630; acetyl-CoA carboxylase carboxyl transferase subunit beta: I8N54_17915; acetyl-CoA carboxylase biotin carboxyl carrier protein: accB (I8N54_05600), I8N54_14000, I8N54_14010.
Acetaldehyde <=> Acetate. Acetaldehyde + NAD+ + H2O <=> Acetate + NADH + H+ (R00710, EC 1.2.1.3). Catalysed by aldehyde dehydrogenase (NAD+): I8N54_15535.
Acetate <=> Acetyl-CoA. ATP + Acetate + CoA <=> AMP + Diphosphate + Acetyl-CoA (R00235, EC 6.2.1.1). Catalysed by acetyl-CoA synthetase: acs (I8N54_13965).
